Lreu_LR18 (Lactobacillus_reuteri_MM41A_GEM): Glycolysis / Gluconeogenesis
Organism: Limosilactobacillus reuteri
15 reactions and 52 genes.
The model file names no subsystems; reactions are grouped by the subsystem or pathway that their identifiers have in BiGG, VMH, KEGG or MetaCyc, so a group may be only a fragment of its pathway.

1. Enolase, EC 4.2.1.11
   D-Glycerate 2-phosphate <-> H2O + Phosphoenolpyruvate  (cytosol)
   Genes: DKZ26_03275 or lp_1920_missing

2. Pyruvate kinase, EC 2.7.1.40
   ADP + H+ + Phosphoenolpyruvate -> ATP + Pyruvate  (cytosol)
   Genes: b1854_missing or DKZ26_08590

3. L-lactate dehydrogenase, EC 1.1.1.27
   L-Lactate + Nicotinamide adenine dinucleotide <-> H+ + Nicotinamide adenine dinucleotide - reduced + Pyruvate  (cytosol)
   Genes: ((LLMG_RS07210_missing or LLMG_RS02010_missing or DKZ26_05440) or (DKZ26_06430 or DKZ26_05440)) or (DKZ26_06700 or DKZ26_04440 or DKZ26_05435 or DKZ26_02465 or DKZ26_08890 or DKZ26_05440 or (DKZ26_03390 and DKZ26_03385 and DKZ26_03380))

4. Pyruvate dehydrogenase, EC 1.2.1.-, 1.2.1.51, 1.2.4.1, 1.8.1.4, 2.3.1.12
   Coenzyme A + Nicotinamide adenine dinucleotide + Pyruvate -> Acetyl-CoA + CO2 + Nicotinamide adenine dinucleotide - reduced  (cytosol)
   Genes: (DKZ26_02005 and DKZ26_02000 and DKZ26_01995 and DKZ26_02010) or (DKZ26_02010 and DKZ26_02005 and b0114_missing) Closed in the default model.

5. Glucose-1-phosphatase, EC 3.1.3.10
   D-Glucose 1-phosphate + H2O -> D-Glucose + Phosphate  (cytosol)
   Genes: b3885_missing or b2293_missing or DKZ26_10160

6. Hexokinase (D-glucose:ATP), EC 2.7.1.1, 2.7.1.2
   ATP + D-Glucose -> ADP + D-Glucose 6-phosphate + H+  (cytosol)
   Genes: DKZ26_03670

7. Glucose-6-phosphate phosphatase, EC 3.1.3.58, 3.1.3.9
   D-Glucose 6-phosphate + H2O -> D-Glucose + Phosphate  (cytosol)
   Genes: b3826_missing or DKZ26_03945 or b2293_missing

8. Glucose-6-phosphate isomerase, EC 5.3.1.9
   D-Glucose 6-phosphate <-> D-Fructose 6-phosphate  (cytosol)
   Genes: DKZ26_07500

9. Phosphofructokinase, PfkB, EC 2.7.1.11
   ATP + D-Fructose 6-phosphate <-> ADP + D-Fructose 1,6-bisphosphate + H+  (cytosol)
   Genes: DKZ26_07415

10. Fructose-bisphosphate aldolase, EC 4.1.2.13
   D-Fructose 1,6-bisphosphate <-> Dihydroxyacetone phosphate + Glyceraldehyde 3-phosphate  (cytosol)
   Genes: DKZ26_09355

11. Triose-phosphate isomerase, EC 5.3.1.1
   Dihydroxyacetone phosphate <-> Glyceraldehyde 3-phosphate  (cytosol)
   Genes: DKZ26_09350 or DKZ26_06320 or DKZ26_03280

12. Glyceraldehyde-3-phosphate dehydrogenase, EC 1.2.1.12, 1.2.1.59
   Glyceraldehyde 3-phosphate + Nicotinamide adenine dinucleotide + Phosphate <-> 3-Phospho-D-glyceroyl phosphate + H+ + Nicotinamide adenine dinucleotide - reduced  (cytosol)
   Genes: LLMG_RS02785_missing or DKZ26_03290

13. Phosphoglycerate kinase, EC 2.7.2.3
   3-Phospho-D-glycerate + ATP <-> 3-Phospho-D-glyceroyl phosphate + ADP  (cytosol)
   Genes: DKZ26_03285

14. Fructose-bisphosphatase, EC 3.1.3.11
   D-Fructose 1,6-bisphosphate + H2O -> D-Fructose 6-phosphate + Phosphate  (cytosol)
   Genes: b2930_missing or b4232_missing or b3925_missing or DKZ26_10160

15. Phosphoglycerate mutase, EC 5.4.2.1, 5.4.2.11, 5.4.2.12
   D-Glycerate 2-phosphate <-> 3-Phospho-D-glycerate  (cytosol)
   Genes: (((DKZ26_01875 or DKZ26_05080 or LLMG_RS07955_missing) or (DKZ26_05080 or b3612_missing)) or (DKZ26_02660 or lp_0900_missing or DKZ26_01075 or lp_1785_missing or DKZ26_01875 or lp_2785_missing or lp_2868_missing or DKZ26_05080 or DKZ26_03175)) or (DKZ26_09360 or DKZ26_09600 or DKZ26_01875 or DKZ26_05080 or DKZ26_03175 or DKZ26_02660 or DKZ26_01075)

Genes: DKZ26_03275, lp_1920_missing, DKZ26_09355, b2930_missing, b4232_missing, b3925_missing, DKZ26_10160, b3885_missing, b2293_missing, b3826_missing, DKZ26_03945, LLMG_RS02785_missing, DKZ26_03290, DKZ26_03670, LLMG_RS07210_missing, LLMG_RS02010_missing, DKZ26_05440, DKZ26_06430, DKZ26_06700, DKZ26_04440, DKZ26_05435, DKZ26_02465, DKZ26_08890, DKZ26_03390, DKZ26_03385, DKZ26_03380, DKZ26_02005, DKZ26_02000, DKZ26_01995, DKZ26_02010, b0114_missing, DKZ26_07415, DKZ26_07500, DKZ26_03285, DKZ26_01875, DKZ26_05080, LLMG_RS07955_missing, b3612_missing, DKZ26_02660, lp_0900_missing, DKZ26_01075, lp_1785_missing, lp_2785_missing, lp_2868_missing, DKZ26_03175, DKZ26_09360, DKZ26_09600, b1854_missing, DKZ26_08590, DKZ26_09350, DKZ26_06320, DKZ26_03280